Path2Models BMID000000141320: Glycerolipid metabolism
Organism: Syntrophobotulus glycolicus (strain DSM 8271 / FlGlyR)
11 reactions and 16 genes.
The model assigns no subsystems; reactions are grouped by the KEGG pathway of their KEGG reaction, so a group may be only a fragment of its pathway. Arrows are two-way because the pipeline did not curate directions.

- H(+) + 3-phospho-D-glycerate + ADP <-> D-glycerate + ATP in the intracellular. ATP:(R)-glycerate 3-phosphotransferase (EC 2.7.1.31), encoded by Sgly_3089 or MetaCyc_GHJ4_3153_MONOMER.
- H2O + D-glyceraldehyde + NAD(+) <-> 2 H(+) + NADH(2-) + D-glycerate in the intracellular. D-Glyceraldehyde:NAD+ oxidoreductase (EC 1.2.1.3), encoded by Sgly_1138.
- H(+) + NADH(2-) + glycerone <-> NAD(+) + alditol in the intracellular. glycerol:NAD+ 2-oxidoreductase (EC 1.1.1.1, 1.1.1.14, 1.1.1.287, 1.1.1.6, 1.1.99.22), encoded by Sgly_2794 or MetaCyc_GHJ4_2857_MONOMER.
- H(+) + glycerone + NADPH <-> NADP(+) + alditol in the intracellular. glycerol:NADP+ 2-oxidoreductase (glycerone-forming) (EC 1.1.1.-, 1.1.1.156), encoded by Sgly_2794.
- H(+) + UDP + 3-D-Glucosyl-1,2-diacylglycerol <-> UDP-D-glucose(2-) + 1,2-diacyl-sn-glycerol in the intracellular. UDPglucose:1,2-diacylglycerol 3-D-glucosyltransferase (EC 2.4.1.157), encoded by Sgly_2492.
- H(+) + a 1,2-diacylglycerol-3-phosphate + ADP <-> ATP + 1,2-diacyl-sn-glycerol in the intracellular. ATP:1,2-diacylglycerol 3-phosphotransferase (EC 2.7.1.107), encoded by Sgly_2423 or MetaCyc_GHJ4_2481_MONOMER.
- 1,2-diacyl-sn-glycerol + phosphate <-> a 1,2-diacylglycerol-3-phosphate + H2O in the intracellular. 1,2-diacyl-sn-glycerol 3-phosphate phosphohydrolase (EC 3.1.3.4, 3.1.3.81), encoded by Sgly_2423.
- a 1,2-diacylglycerol-3-phosphate + CoA <-> 1-acyl-sn-glycerol 3-phosphate + acyl-CoA in the intracellular. acyl-CoA:1-acyl-sn-glycerol-3-phosphate 2-O-acyltransferase (EC 2.3.1.51), encoded by Sgly_1691 or Sgly_2389 or MetaCyc_GHJ4_2444_MONOMER.
- CoA + 1-acyl-sn-glycerol 3-phosphate <-> acyl-CoA + sn-glycerol 3-phosphate(2-) in the intracellular. acyl-CoA:sn-glycerol-3-phosphate 1-O-acyltransferase (EC 2.3.1.15), encoded by Sgly_1696 or Sgly_2314 or MetaCyc_GHJ4_1722_MONOMER.
- H(+) + UDP + 1,2-diacyl-3-beta-D-galactosyl-sn-glycerol <-> 1,2-diacyl-sn-glycerol + UDP-alpha-D-galactose in the intracellular. UDPgalactose:1,2-diacylglycerol 3-beta-D-galactosyltransferase (EC 2.4.1.46), encoded by MetaCyc_GHJ4_1871_MONOMER or MetaCyc_GHJ4_2550_MONOMER.
- H(+) + ADP + glycerone phosphate <-> ATP + glycerone in the intracellular. ATP:glycerone phosphotransferase (EC 2.7.1.29), no gene assigned.

Genes: Sgly_3089, MetaCyc_GHJ4_3153_MONOMER, Sgly_2492, Sgly_1691, Sgly_2389, MetaCyc_GHJ4_2444_MONOMER, Sgly_1696, Sgly_2314, MetaCyc_GHJ4_1722_MONOMER, Sgly_2794, MetaCyc_GHJ4_2857_MONOMER, Sgly_1138, Sgly_2423, MetaCyc_GHJ4_2481_MONOMER, MetaCyc_GHJ4_1871_MONOMER, MetaCyc_GHJ4_2550_MONOMER